iMG746.kb.fix (nidhi112000/iMG746): Nicotinate and nicotinamide metabolism
Organism: an organism or community that the file does not name
14 reactions and 11 genes.
The model file names no subsystems; reactions are grouped by the subsystem or pathway that their identifiers have in BiGG, VMH, KEGG or MetaCyc, so a group may be only a fragment of its pathway.

- L-Aspartate + NAD => H+ + Iminoaspartate + NADH in the cytosol. L-aspartate:NAD+ oxidoreductase (deaminating) (EC 1.4.1.21), encoded by MBAR_RS09915.
- Glycerone-phosphate + Iminoaspartate => 2 H2O + H+ + Phosphate + Quinolinate in the cytosol. quinolinate synthase (EC 2.5.1.72), encoded by MBAR_RS09910.
- 2 H+ + PRPP + Quinolinate => CO2 + Nicotinate ribonucleotide + PPi in the cytosol. Nicotinate-nucleotide:pyrophosphate phosphoribosyltransferase (carboxylating) (EC 2.4.2.19), encoded by MBAR_RS09920 and MBAR_RS07000.
- ATP + H+ + Nicotinate ribonucleotide => Deamido-NAD + PPi in the cytosol. ATP:nicotinamide-nucleotide adenylyltransferase (EC 2.7.7.18, 2.7.7.1), encoded by MBAR_RS01445.
- Deamido-NAD + H2O => AMP + 2 H+ + Nicotinate ribonucleotide in the cytosol. Deamino-NAD+ nucleotidohydrolase (EC 3.6.1.9, 3.6.1.22), encoded by MBAR_RS15020.
- H2O + Nicotinate ribonucleotide <=> Phosphate + Nicotinate D-ribonucleoside in the cytosol. Nicotinate D-ribonucleotide phosphohydrolase (EC 3.1.3.5), encoded by MBAR_RS06365.
- H+ + Niacin + PRPP <=> Nicotinate ribonucleotide + PPi in the cytosol. Nicotinate D-ribonucleotide:diphosphate phosphoribosyltransferase (EC 2.4.2.11), encoded by MBAR_RS16030.
- ATP + Deamido-NAD + NH3 => AMP + H+ + NAD + PPi in the cytosol. deamido-NAD+:ammonia ligase (AMP-forming) (EC 6.3.5.1, 6.3.1.5), encoded by MBAR_RS01510 and MBAR_RS12320.
- ATP + Deamido-NAD + L-Glutamine + H2O => AMP + L-Glutamate + H+ + NAD + PPi in the cytosol. Deamido-NAD+:L-glutamine amido-ligase (AMP-forming) (EC 6.3.5.1), encoded by MBAR_RS01510 and MBAR_RS12320.
- ATP + NAD => ADP + H+ + NADP in the cytosol. ATP:NAD+ 2'-phosphotransferase (EC 2.7.1.23), encoded by MBAR_RS11625.
- H2O + NAD => AMP + 2 H+ + Nicotinamide ribonucleotide in the cytosol. NAD+ phosphohydrolase (EC 3.6.1.9, 3.6.1.22), encoded by MBAR_RS15020.
- ATP + H+ + Nicotinamide ribonucleotide => NAD + PPi in the cytosol. ATP:nicotinamide-nucleotide adenylyltransferase (EC 2.7.7.1, 2.7.7.18), encoded by MBAR_RS01445.
- H2O + Nicotinamide ribonucleotide <=> Phosphate + N-Ribosylnicotinamide in the cytosol. Nicotinamide ribonucleotide phosphohydrolase (EC 3.1.3.5), encoded by MBAR_RS06365.
- L-Aspartate + NADP => H+ + Iminoaspartate + NADPH in the cytosol. L-aspartate:NADP+ oxidoreductase (deaminating) (EC 1.4.1.21), encoded by MBAR_RS09915.

Genes: MBAR_RS09910, MBAR_RS01445, MBAR_RS06365, MBAR_RS09915, MBAR_RS09920, MBAR_RS07000, MBAR_RS15020, MBAR_RS01510, MBAR_RS12320, MBAR_RS11625, MBAR_RS16030